Biosynthesis of amino acids - Bengtsoniella intestinalis
KEGG pathway bie01230
Organism: Bengtsoniella intestinalis (Prokaryotes > Bacteria > Clostridia > Bengtsoniella)
The steps and any description are KEGG's general ones. This genome's genes are matched to them by orthology.
Only part of this genome's gene assignments is listed here.
Class: Pathway map

Valine/isoleucine biosynthesis, pyruvate => valine / 2-oxobutanoate => isoleucine (module M00019, complete in this genome):
Step 1: Pyruvate => (S)-2-Acetolactate. (S)-2-Acetolactate + CO2 <=> 2 Pyruvate (R00226, EC 2.2.1.6). Catalysed by acetolactate synthase I/III small subunit: ilvN (RFF05_13520), ilvN (RFF05_16645).
Step 2: (S)-2-Acetolactate <=> 3-Hydroxy-3-methyl-2-oxobutanoic acid (R05071, EC 1.1.1.86). Catalysed by ketol-acid reductoisomerase: ilvC (RFF05_16640).
Step 3: 3-Hydroxy-3-methyl-2-oxobutanoic acid => (R)-2,3-Dihydroxy-3-methylbutanoate. (R)-2,3-Dihydroxy-3-methylbutanoate + NADP+ <=> 3-Hydroxy-3-methyl-2-oxobutanoic acid + NADPH + H+ (R04440, EC 1.1.1.86). Catalysed by ketol-acid reductoisomerase: ilvC.
- Alternative to steps 2-3: (S)-2-Acetolactate => (R)-2,3-Dihydroxy-3-methylbutanoate. (R)-2,3-Dihydroxy-3-methylbutanoate + NADP+ <=> (S)-2-Acetolactate + NADPH + H+ (R04439, EC 1.1.1.86). Catalysed by ketol-acid reductoisomerase: ilvC.
Step 4: (R)-2,3-Dihydroxy-3-methylbutanoate => 3-Methyl-2-oxobutanoic acid. (R)-2,3-Dihydroxy-3-methylbutanoate <=> 3-Methyl-2-oxobutanoic acid + H2O (R04441, EC 4.2.1.9). Catalysed by dihydroxy-acid dehydratase: ilvD (RFF05_14940), ilvD (RFF05_16635).
Step 5: 3-Methyl-2-oxobutanoic acid <=> L-Valine. Reaction R01214.
Step 6: New starting compound: 2-Oxobutanoate => (S)-2-Aceto-2-hydroxybutanoate. Pyruvate + 2-Oxobutanoate <=> (S)-2-Aceto-2-hydroxybutanoate + CO2 (R08648, EC 2.2.1.6). Catalysed by acetolactate synthase I/III small subunit: ilvN.
Step 7: (S)-2-Aceto-2-hydroxybutanoate <=> (R)-3-Hydroxy-3-methyl-2-oxopentanoate (R05069, EC 1.1.1.86). Catalysed by ketol-acid reductoisomerase: ilvC.
Step 8: (R)-3-Hydroxy-3-methyl-2-oxopentanoate => (R)-2,3-Dihydroxy-3-methylpentanoate. (R)-2,3-Dihydroxy-3-methylpentanoate + NADP+ <=> (R)-3-Hydroxy-3-methyl-2-oxopentanoate + NADPH + H+ (R05068, EC 1.1.1.86). Catalysed by ketol-acid reductoisomerase: ilvC.
Step 9: (R)-2,3-Dihydroxy-3-methylpentanoate => (S)-3-Methyl-2-oxopentanoic acid. (R)-2,3-Dihydroxy-3-methylpentanoate <=> (S)-3-Methyl-2-oxopentanoic acid + H2O (R05070, EC 4.2.1.9). Catalysed by dihydroxy-acid dehydratase: ilvD.
Step 10: (S)-3-Methyl-2-oxopentanoic acid <=> L-Isoleucine. Reaction R02199.

Tryptophan biosynthesis, chorismate => tryptophan (module M00023, complete in this genome):
Step 1: Chorismate => Anthranilate. Chorismate + Ammonia <=> Anthranilate + Pyruvate + H2O (R00985, EC 4.1.3.27). Catalysed by anthranilate synthase component I: trpE (RFF05_03090). Alternatively: Chorismate + L-Glutamine <=> Anthranilate + Pyruvate + L-Glutamate (R00986, EC 4.1.3.27). Catalysed by anthranilate synthase component I: trpE.
Step 2: Anthranilate => N-(5-Phospho-D-ribosyl)anthranilate. Reaction R01073.
Step 3: N-(5-Phospho-D-ribosyl)anthranilate => 1-(2-Carboxyphenylamino)-1-deoxy-D-ribulose 5-phosphate. Reaction R03509.
Step 4: 1-(2-Carboxyphenylamino)-1-deoxy-D-ribulose 5-phosphate => Indoleglycerol phosphate. 1-(2-Carboxyphenylamino)-1-deoxy-D-ribulose 5-phosphate <=> Indoleglycerol phosphate + CO2 + H2O (R03508, EC 4.1.1.48). Catalysed by indole-3-glycerol phosphate synthase: trpC (RFF05_03075).
Step 5: Indoleglycerol phosphate => L-Tryptophan. L-Serine + Indoleglycerol phosphate <=> L-Tryptophan + D-Glyceraldehyde 3-phosphate + H2O (R02722, EC 4.2.1.20). Catalysed by tryptophan synthase alpha chain: trpA (RFF05_03060).

Serine biosynthesis, glycerate-3P => serine (module M00020, complete in this genome):
Step 1: 3-Phospho-D-glycerate <=> 3-Phosphonooxypyruvate. 3-Phospho-D-glycerate + NAD+ <=> 3-Phosphonooxypyruvate + NADH + H+ (R01513, EC 1.1.1.95). Catalysed by D-3-phosphoglycerate dehydrogenase / 2-oxoglutarate reductase: RFF05_15475.
Step 2: 3-Phosphonooxypyruvate <=> O-Phospho-L-serine. O-Phospho-L-serine + 2-Oxoglutarate <=> 3-Phosphonooxypyruvate + L-Glutamate (R04173, EC 2.6.1.52). Catalysed by phosphoserine aminotransferase: serC (RFF05_17540).
Step 3: O-Phospho-L-serine => L-Serine. O-Phospho-L-serine + H2O <=> L-Serine + Orthophosphate (R00582, EC 3.1.3.3). Catalysed by phosphoserine / homoserine phosphotransferase: thrH (RFF05_17520).

Cysteine biosynthesis, serine => cysteine (module M00021, complete in this genome):
Step 1: L-Serine => O-Acetyl-L-serine. L-Serine + Acetyl-CoA <=> O-Acetyl-L-serine + CoA (R00586, EC 2.3.1.30). Catalysed by serine O-acetyltransferase: cysE (RFF05_17620).
Step 2: O-Acetyl-L-serine + Hydrogen sulfide => L-Cysteine. O-Acetyl-L-serine + Hydrogen sulfide <=> L-Cysteine + Acetate (R00897, EC 2.5.1.47). Catalysed by cysteine synthase: cysK (RFF05_01105).

Lysine biosynthesis, acetyl-DAP pathway, aspartate => lysine (module M00525, partly present):
Step 1: L-Aspartate => 4-Phospho-L-aspartate. Reaction R00480.
Step 2: 4-Phospho-L-aspartate => L-Aspartate 4-semialdehyde. L-Aspartate 4-semialdehyde + Orthophosphate + NADP+ <=> 4-Phospho-L-aspartate + NADPH + H+ (R02291, EC 1.2.1.11). Catalysed by aspartate-semialdehyde dehydrogenase: asd (RFF05_01605).
Step 3: L-Aspartate 4-semialdehyde => (2S,4S)-4-Hydroxy-2,3,4,5-tetrahydrodipicolinate. L-Aspartate 4-semialdehyde + Pyruvate <=> (2S,4S)-4-Hydroxy-2,3,4,5-tetrahydrodipicolinate + H2O (R10147, EC 4.3.3.7). Catalysed by 4-hydroxy-tetrahydrodipicolinate synthase: dapA (RFF05_02480).
Step 4: (2S,4S)-4-Hydroxy-2,3,4,5-tetrahydrodipicolinate => 2,3,4,5-Tetrahydrodipicolinate. 2,3,4,5-Tetrahydrodipicolinate + NAD+ + H2O <=> (2S,4S)-4-Hydroxy-2,3,4,5-tetrahydrodipicolinate + NADH + H+ (R04198, EC 1.17.1.8). Catalysed by 4-hydroxy-tetrahydrodipicolinate reductase: dapB (RFF05_02475). Alternatively: 2,3,4,5-Tetrahydrodipicolinate + NADP+ + H2O <=> (2S,4S)-4-Hydroxy-2,3,4,5-tetrahydrodipicolinate + NADPH + H+ (R04199, EC 1.17.1.8). Catalysed by 4-hydroxy-tetrahydrodipicolinate reductase: dapB.
Step 5: 2,3,4,5-Tetrahydrodipicolinate => N-Acetyl-L-2-amino-6-oxopimelate. 2,3,4,5-Tetrahydrodipicolinate + Acetyl-CoA + H2O <=> N-Acetyl-L-2-amino-6-oxopimelate + CoA (R04364, EC 2.3.1.89). Catalysed by tetrahydrodipicolinate N-acetyltransferase: dapD (RFF05_02470).
Step 6: N-Acetyl-L-2-amino-6-oxopimelate => N6-Acetyl-LL-2,6-diaminoheptanedioate. Reaction R04467.
Step 7: N6-Acetyl-LL-2,6-diaminoheptanedioate => LL-2,6-Diaminoheptanedioate. Reaction R02733.
Step 8: LL-2,6-Diaminoheptanedioate <=> meso-2,6-Diaminoheptanedioate (R02735, EC 5.1.1.7). Catalysed by diaminopimelate epimerase: dapF (RFF05_07670).
Step 9: meso-2,6-Diaminoheptanedioate => L-Lysine. meso-2,6-Diaminoheptanedioate <=> L-Lysine + CO2 (R00451, EC 4.1.1.20). Catalysed by diaminopimelate decarboxylase: RFF05_00960.

Histidine biosynthesis, PRPP => histidine (module M00026, partly present):
Step 1: 5-Phospho-alpha-D-ribose 1-diphosphate => 1-(5-Phospho-D-ribosyl)-ATP. 1-(5-Phospho-D-ribosyl)-ATP + Diphosphate <=> ATP + 5-Phospho-alpha-D-ribose 1-diphosphate (R01071, EC 2.4.2.17). Catalysed by ATP phosphoribosyltransferase: hisG (RFF05_12165).
Step 2: 1-(5-Phospho-D-ribosyl)-ATP => Phosphoribosyl-AMP. Reaction R04035.
Step 3: Phosphoribosyl-AMP => 5-(5-Phospho-D-ribosylaminoformimino)-1-(5-phosphoribosyl)-imidazole-4-carboxamide. Reaction R04037.
Step 4: 5-(5-Phospho-D-ribosylaminoformimino)-1-(5-phosphoribosyl)-imidazole-4-carboxamide <=> N-(5'-Phospho-D-1'-ribulosylformimino)-5-amino-1-(5''-phospho-D-ribosyl)-4-imidazolecarboxamide (R04640, EC 5.3.1.16). Catalysed by phosphoribosylformimino-5-aminoimidazole carboxamide ribotide isomerase: hisA (RFF05_12190).
Step 5: N-(5'-Phospho-D-1'-ribulosylformimino)-5-amino-1-(5''-phospho-D-ribosyl)-4-imidazolecarboxamide => D-erythro-1-(Imidazol-4-yl)glycerol 3-phosphate. N-(5'-Phospho-D-1'-ribulosylformimino)-5-amino-1-(5''-phospho-D-ribosyl)-4-imidazolecarboxamide + L-Glutamine <=> D-erythro-1-(Imidazol-4-yl)glycerol 3-phosphate + 1-(5'-Phosphoribosyl)-5-amino-4-imidazolecarboxamide + L-Glutamate (R04558, EC 4.3.2.10). Catalysed by imidazole glycerol-phosphate synthase subunit HisF: hisF (RFF05_12195); imidazole glycerol-phosphate synthase subunit HisH: hisH (RFF05_12185).
Step 6: D-erythro-1-(Imidazol-4-yl)glycerol 3-phosphate => 3-(Imidazol-4-yl)-2-oxopropyl phosphate. D-erythro-1-(Imidazol-4-yl)glycerol 3-phosphate <=> 3-(Imidazol-4-yl)-2-oxopropyl phosphate + H2O (R03457, EC 4.2.1.19). Catalysed by imidazoleglycerol-phosphate dehydratase: hisB (RFF05_12180).
Step 7: 3-(Imidazol-4-yl)-2-oxopropyl phosphate => L-Histidinol phosphate. L-Histidinol phosphate + 2-Oxoglutarate <=> 3-(Imidazol-4-yl)-2-oxopropyl phosphate + L-Glutamate (R03243, EC 2.6.1.9). Catalysed by histidinol-phosphate aminotransferase: hisC (RFF05_12175).
Step 8: L-Histidinol phosphate => L-Histidinol. L-Histidinol phosphate + H2O <=> L-Histidinol + Orthophosphate (R03013, EC 3.1.3.15). Catalysed by histidinol-phosphatase (PHP family): RFF05_10250.
Step 9: L-Histidinol => L-Histidinal. Reaction R03012.
Step 10: L-Histidinal => L-Histidine. Reaction R01163.

Shikimate pathway, phosphoenolpyruvate + erythrose-4P => chorismate (module M00022, partly present):
Step 1: Phosphoenolpyruvate + D-Erythrose 4-phosphate => 2-Dehydro-3-deoxy-D-arabino-heptonate 7-phosphate. Phosphoenolpyruvate + D-Erythrose 4-phosphate + H2O <=> 2-Dehydro-3-deoxy-D-arabino-heptonate 7-phosphate + Orthophosphate (R01826, EC 2.5.1.54). Catalysed by 3-deoxy-7-phosphoheptulonate synthase: aroF (RFF05_09310).
Step 2: 2-Dehydro-3-deoxy-D-arabino-heptonate 7-phosphate => 3-Dehydroquinate. 2-Dehydro-3-deoxy-D-arabino-heptonate 7-phosphate <=> 3-Dehydroquinate + Orthophosphate (R03083, EC 4.2.3.4). Catalysed by 3-dehydroquinate synthase: aroB (RFF05_09300).
Step 3: 3-Dehydroquinate => 3-Dehydroshikimate. 3-Dehydroquinate <=> 3-Dehydroshikimate + H2O (R03084, EC 4.2.1.10). Catalysed by 3-dehydroquinate dehydratase II: aroQ (RFF05_09280).
Step 4: 3-Dehydroshikimate => Shikimate. Reaction R02413.
Step 5: Shikimate => Shikimate 3-phosphate. Reaction R02412.
Step 6: Shikimate 3-phosphate => 5-O-(1-Carboxyvinyl)-3-phosphoshikimate. Phosphoenolpyruvate + Shikimate 3-phosphate <=> Orthophosphate + 5-O-(1-Carboxyvinyl)-3-phosphoshikimate (R03460, EC 2.5.1.19). Catalysed by 3-phosphoshikimate 1-carboxyvinyltransferase: aroA (RFF05_11140).
Step 7: 5-O-(1-Carboxyvinyl)-3-phosphoshikimate => Chorismate. 5-O-(1-Carboxyvinyl)-3-phosphoshikimate <=> Chorismate + Orthophosphate (R01714, EC 4.2.3.5). Catalysed by chorismate synthase: aroC (RFF05_09295).

Glycolysis, core module involving three-carbon compounds (module M00002, partly present):
Step 1: Glycerone phosphate <=> D-Glyceraldehyde 3-phosphate. Reaction R01015.
Step 2: D-Glyceraldehyde 3-phosphate <=> 3-Phospho-D-glyceroyl phosphate. Reaction R01061 or R01063.
Step 3: 3-Phospho-D-glyceroyl phosphate <=> 3-Phospho-D-glycerate. ATP + 3-Phospho-D-glycerate <=> ADP + 3-Phospho-D-glyceroyl phosphate (R01512, EC 2.7.2.3). Catalysed by phosphoglycerate kinase: RFF05_10690.
Step 4: 3-Phospho-D-glycerate <=> 2-Phospho-D-glycerate. 2-Phospho-D-glycerate <=> 3-Phospho-D-glycerate (R01518, EC 5.4.2.12). Catalysed by 2,3-bisphosphoglycerate-independent phosphoglycerate mutase: gpmI (RFF05_10700).
Step 5: 2-Phospho-D-glycerate <=> Phosphoenolpyruvate. 2-Phospho-D-glycerate <=> Phosphoenolpyruvate + H2O (R00658, EC 4.2.1.11). Catalysed by enolase 1/2/3: eno (RFF05_16890).
Step 6: Phosphoenolpyruvate => Pyruvate. ATP + Pyruvate <=> ADP + Phosphoenolpyruvate (R00200, EC 2.7.1.40). Catalysed by pyruvate kinase: pyk (RFF05_15100).

Pentose phosphate pathway, non-oxidative phase, fructose-6P => ribose-5P (module M00007, partly present):
Step 1: D-Fructose 6-phosphate + D-Glyceraldehyde 3-phosphate <=> D-Erythrose 4-phosphate + D-Xylulose 5-phosphate (R01067, EC 2.2.1.1). Catalysed by transketolase: RFF05_07545.
Step 2: D-Erythrose 4-phosphate + D-Fructose 6-phosphate <=> Sedoheptulose 7-phosphate + D-Glyceraldehyde 3-phosphate. Reaction R08575.
Step 3: Sedoheptulose 7-phosphate + D-Glyceraldehyde 3-phosphate <=> D-Ribose 5-phosphate + D-Xylulose 5-phosphate (R01641, EC 2.2.1.1). Catalysed by transketolase: RFF05_07545.
Step 4: D-Xylulose 5-phosphate <=> D-Ribulose 5-phosphate. D-Ribulose 5-phosphate <=> D-Xylulose 5-phosphate (R01529, EC 5.1.3.1). Catalysed by ribulose-phosphate 3-epimerase: rpe (RFF05_10515).
Step 5: D-Ribulose 5-phosphate <=> D-Ribose 5-phosphate. D-Ribose 5-phosphate <=> D-Ribulose 5-phosphate (R01056, EC 5.3.1.6). Catalysed by ribose 5-phosphate isomerase B: rpiB (RFF05_10245).

Isoleucine biosynthesis, pyruvate => 2-oxobutanoate (module M00535, partly present):
Step 1: Pyruvate => (R)-2-Methylmalate. Reaction R07399.
Step 2: (R)-2-Methylmalate => 2-Methylmaleate. (R)-2-Methylmalate <=> 2-Methylmaleate + H2O (R03896, EC 4.2.1.35). Catalysed by 3-isopropylmalate/(R)-2-methylmalate dehydratase large subunit: leuC (RFF05_16675); 3-isopropylmalate/(R)-2-methylmalate dehydratase small subunit: leuD (RFF05_16670).
Step 3: 2-Methylmaleate => D-erythro-3-Methylmalate. 2-Methylmaleate + H2O <=> D-erythro-3-Methylmalate (R03898, EC 4.2.1.35). Catalysed by 3-isopropylmalate/(R)-2-methylmalate dehydratase large subunit: leuC; 3-isopropylmalate/(R)-2-methylmalate dehydratase small subunit: leuD.
Step 4: D-erythro-3-Methylmalate => 2-Oxobutanoate. 2-Oxobutanoate + CO2 + NADH + H+ <=> D-erythro-3-Methylmalate + NAD+ (R00994, EC 1.1.1.85). Catalysed by 3-isopropylmalate dehydrogenase: leuB (RFF05_16665).

Arginine biosynthesis, ornithine => arginine (module M00844, partly present):
Step 1: Carbamoyl phosphate + L-Ornithine => L-Citrulline. Carbamoyl phosphate + L-Ornithine <=> Orthophosphate + L-Citrulline (R01398, EC 2.1.3.3). Catalysed by ornithine carbamoyltransferase: argF (RFF05_07550), argF (RFF05_11155).
Step 2: L-Citrulline + L-Aspartate => N-(L-Arginino)succinate. Reaction R01954.
Step 3: N-(L-Arginino)succinate => L-Arginine + Fumarate. N-(L-Arginino)succinate <=> Fumarate + L-Arginine (R01086, EC 4.3.2.1). Catalysed by argininosuccinate lyase: argH (RFF05_07575).

Further reactions:
- L-Homoserine => O-Succinyl-L-homoserine. Succinyl-CoA + L-Homoserine <=> CoA + O-Succinyl-L-homoserine (R01777, EC 2.3.1.46). Catalysed by homoserine O-succinyltransferase/O-acetyltransferase: metA (RFF05_15420).
- L-Homoserine => O-Phospho-L-homoserine. ATP + L-Homoserine <=> ADP + O-Phospho-L-homoserine (R01771, EC 2.7.1.39). Catalysed by phosphoserine / homoserine phosphotransferase: thrH.
- N-Acetyl-L-glutamate 5-phosphate => N-Acetyl-L-glutamate 5-semialdehyde. N-Acetyl-L-glutamate 5-semialdehyde + Orthophosphate + NADP+ <=> N-Acetyl-L-glutamate 5-phosphate + NADPH + H+ (R03443, EC 1.2.1.38). Catalysed by N-acetyl-gamma-glutamyl-phosphate reductase: argC (RFF05_07570).
- L-Threonine => 2-Oxobutanoate. L-Threonine <=> 2-Oxobutanoate + Ammonia (R00996, EC 4.3.1.19). Catalysed by threonine dehydratase: ilvA (RFF05_16660).
- L-Methionine => S-Adenosyl-L-methionine. Orthophosphate + Diphosphate + S-Adenosyl-L-methionine <=> ATP + L-Methionine + H2O (R00177, EC 2.5.1.6). Catalysed by S-adenosylmethionine synthetase: metK (RFF05_00785), metK (RFF05_03485), metK (RFF05_07205), metK (RFF05_11565).
- D-Fructose 6-phosphate <=> D-Fructose 1,6-bisphosphate. ATP + D-Fructose 6-phosphate <=> ADP + D-Fructose 1,6-bisphosphate (R00756, EC 2.7.1.11). Catalysed by ATP-dependent phosphofructokinase / diphosphate-dependent phosphofructokinase: RFF05_01645.
- (S)-1-Pyrroline-5-carboxylate => L-Proline. L-Proline + NADP+ <=> (S)-1-Pyrroline-5-carboxylate + NADPH + H+ (R01251, EC 1.5.1.2). Catalysed by pyrroline-5-carboxylate reductase: proC (RFF05_00985).
- Phenylpyruvate => L-Phenylalanine. L-Phenylalanine + 2-Oxoglutarate <=> Phenylpyruvate + L-Glutamate (R00694, EC 2.6.1.9). Catalysed by histidinol-phosphate aminotransferase: hisC.
- 3-(4-Hydroxyphenyl)pyruvate => L-Tyrosine. L-Tyrosine + 2-Oxoglutarate <=> 3-(4-Hydroxyphenyl)pyruvate + L-Glutamate (R00734, EC 2.6.1.9). Catalysed by histidinol-phosphate aminotransferase: hisC.
- Isocitrate => 2-Oxoglutarate. Isocitrate + NADP+ <=> 2-Oxoglutarate + CO2 + NADPH + H+ (R00267, EC 1.1.1.42). Catalysed by isocitrate dehydrogenase: RFF05_02215.
- alpha-Isopropylmalate => (2R,3S)-3-Isopropylmalate. (2R,3S)-3-Isopropylmalate <=> alpha-Isopropylmalate (R10170, EC 4.2.1.33). Catalysed by 3-isopropylmalate/(R)-2-methylmalate dehydratase large subunit: leuC; 3-isopropylmalate/(R)-2-methylmalate dehydratase small subunit: leuD.
- (2R,3S)-3-Isopropylmalate => 4-Methyl-2-oxopentanoate. (2R,3S)-3-Isopropylmalate + NAD+ <=> 4-Methyl-2-oxopentanoate + CO2 + NADH + H+ (R10052, EC 1.1.1.85). Catalysed by 3-isopropylmalate dehydrogenase: leuB.
- L-Aspartate => L-Asparagine. ATP + L-Aspartate + Ammonia <=> AMP + Diphosphate + L-Asparagine (R00483, EC 6.3.1.1). Catalysed by aspartate--ammonia ligase: asnA (RFF05_11860).
- L-Aspartate => L-Asparagine. ATP + L-Aspartate + L-Glutamine + H2O <=> AMP + Diphosphate + L-Asparagine + L-Glutamate (R00578, EC 6.3.5.4). Catalysed by asparagine synthase (glutamine-hydrolysing): asnB (RFF05_11785).
- Glycine <=> L-Serine. 5,10-Methylenetetrahydrofolate + Glycine + H2O <=> Tetrahydrofolate + L-Serine (R00945, EC 2.1.2.1). Catalysed by glycine hydroxymethyltransferase: glyA (RFF05_03270).
- L-Serine => Pyruvate. L-Serine <=> Pyruvate + Ammonia (R00220, EC 4.3.1.17, 4.3.1.19). Catalysed by L-serine dehydratase: RFF05_05540, sdaAB (RFF05_13510), sdaAA (RFF05_13515); threonine dehydratase: ilvA.
- (S)-1-Pyrroline-5-carboxylate => L-Proline. L-Proline + NAD+ <=> (S)-1-Pyrroline-5-carboxylate + NADH + H+ (R01248, EC 1.5.1.2). Catalysed by pyrroline-5-carboxylate reductase: proC.
- O-Phospho-L-serine => L-Cysteine. O-Phospho-L-serine + Hydrogen sulfide <=> L-Cysteine + Orthophosphate (R07274, EC 2.5.1.47). Catalysed by cysteine synthase: cysK.

Modules complete in this genome:
- Valine/isoleucine biosynthesis, pyruvate => valine / 2-oxobutanoate => isoleucine (M00019)
- Serine biosynthesis, glycerate-3P => serine (M00020)
- Cysteine biosynthesis, serine => cysteine (M00021)
- Tryptophan biosynthesis, chorismate => tryptophan (M00023)
- Isoleucine biosynthesis, threonine => 2-oxobutanoate => isoleucine (M00570)
- Leucine biosynthesis, 2-oxoisovalerate => 2-oxoisocaproate (M00432)
